Citric Acid Cycle in an organism or community that the file does not name
Subsystem of NT5048 (franciscozorrilla/melanie_screen_GEMs), a genome-scale metabolic model of an organism or community that the file does not name. It holds 11 reactions and 15 genes.
The model file names no subsystems; reactions are grouped by the subsystem or pathway that their identifiers have in BiGG, VMH, KEGG or MetaCyc, so a group may be only a fragment of its pathway.

1. Oxoglutarate dehydrogenase (dihydrolipoamide S-succinyltransferase) (AKGDb), EC 2.3.1.61
   CoA + S Succinyldihydrolipoamide → Succinyl-CoA + Dihydrolipoamide  (cytosol)

2. Fumarate reductase (FRD2)
   Fumarate + Menaquinol 8 → Menaquinone 8 + Succinate  (cytosol)

3. Fumarase (FUM), EC 4.2.1.2
   Fumarate + H2O ⇌ L-Malate  (cytosol)
   Genes: NZ_CP070062_1_1962 and NZ_CP070062_1_1964

4. Succinate dehydrogenase (SUCD1), EC 1.3.5.1
   FADH2 + Fumarate → FAD + Succinate  (cytosol)
   Genes: NZ_CP070062_1_458 and NZ_CP070062_1_459

5. Aconitase (ACONT), EC 4.2.1.3
   Citrate ⇌ Isocitrate  (cytosol)
   Genes: NZ_CP070062_1_2787 or (NZ_CP070062_1_1767 and NZ_CP070062_1_1770)

6. Aconitase (half-reaction B, Isocitrate hydro-lyase) (ACONTb), EC 4.2.1.3
   Cis-Aconitate + H2O ⇌ Isocitrate  (cytosol)
   Genes: NZ_CP070062_1_2787

7. Isocitrate dehydrogenase (NADP) (ICDHyr), EC 1.1.1.42
   Isocitrate + NADP+ ⇌ 2-Oxoglutarate + CO2 + NADPH  (cytosol)
   Genes: NZ_CP070062_1_144

8. 2-Oxogluterate dehydrogenase (AKGDH), EC 2.3.1.61
   2-Oxoglutarate + CoA + NAD+ → CO2 + NADH + Succinyl-CoA  (cytosol)
   Genes: NZ_CP070062_1_2761

9. Aconitase (half-reaction A, Citrate hydro-lyase) (ACONTa), EC 4.2.1.3
   Citrate ⇌ Cis-Aconitate + H2O  (cytosol)
   Genes: NZ_CP070062_1_2787

10. Citrate lyase (CITL), EC 4.1.3.6
   Citrate → Acetate + Oxaloacetate  (cytosol)
   Genes: NZ_CP070062_1_2790 or (NZ_CP070062_1_2788 and NZ_CP070062_1_2790) or (NZ_CP070062_1_2789 and NZ_CP070062_1_2790) or (NZ_CP070062_1_1116 and NZ_CP070062_1_2789 and NZ_CP070062_1_2790) or (NZ_CP070062_1_2788 and NZ_CP070062_1_2789 and NZ_CP070062_1_2790)

11. Citrate synthase (CS), EC 2.3.3.3
   Acetyl-CoA + H2O + Oxaloacetate → Citrate + CoA + H+  (cytosol)
   Genes: NZ_CP070062_1_1256 or NZ_CP070062_1_142